A KEGG organism pathway
Organism: Thermoanaerobacterium thermosaccharolyticum M0795 (Prokaryotes > Bacteria > Clostridia > Thermoanaerobacterium)
The steps and any description are KEGG's general ones. This genome's genes are matched to them by orthology.

Reactions:
* 5-Oxopentanoate <=> Glutarate. 5-Oxopentanoate + NAD+ + H2O <=> Glutarate + NADH + H+ (R02401, EC 1.2.1.20). Catalysed by succinate-semialdehyde dehydrogenase / glutarate-semialdehyde dehydrogenase: Thethe_02135.
* Acetoacetyl-CoA => Acetyl-CoA. 2 Acetyl-CoA <=> CoA + Acetoacetyl-CoA (R00238, EC 2.3.1.9). Catalysed by acetyl-CoA C-acetyltransferase: Thethe_01663.
* Enzyme N6-(dihydrolipoyl)lysine => Enzyme N6-(lipoyl)lysine. Enzyme N6-(dihydrolipoyl)lysine + NAD+ <=> Enzyme N6-(lipoyl)lysine + NADH + H+ (R07618, EC 1.8.1.4). Catalysed by dihydrolipoyl dehydrogenase: Thethe_01963.
* Cadaverine => 5-Aminopentanal. Cadaverine + 2-Oxoglutarate <=> 5-Aminopentanal + L-Glutamate (R12214, EC 2.6.1.82). Catalysed by putrescine aminotransferase: Thethe_00337.

Name of this pathway: Lysine degradation - Thermoanaerobacterium thermosaccharolyticum M0795
KEGG pathway tto00310
Class: Metabolism > Amino acid metabolism
